Tyrosine metabolism in Enterococcus faecium 1231410
Subsystem of AGORA2 Enterococcus faecium 1231410, a genome-scale metabolic model of Enterococcus faecium 1231410, version 2.01. It holds 9 reactions and 24 genes.

- 3,4-Dihydroxymandelaldehyde + H+ + NADH ⇌ 3,4-Dihydroxyphenylethyleneglycol + NAD+ in the cytosol. 3, 4-Dihydroxyphenylethyleneglycol:NAD+ Oxidoreductase (EC 1.1.1.1), encoded by EFTG_RS16065 or EFTG_RS13970 or E6A31_RS02965 [WP_002287048.1] or E6A31_RS13330 [WP_002288131.1] or E6A31_RS07065 [WP_002321677.1] or E6A31_RS07060 [WP_002296645.1] or WP_002287572.1 or E6A31_RS00955 [WP_002294206.1]. Rhea 31150; KEGG R04880; MetaNetX MNXR94833.
- L-dopa + H+ → CO2 + Dopamine in the cytosol. 3-Hydroxy-L-Tyrosine Carboxy-Lyase (EC 4.1.1.28), encoded by 565660.4.1629.peg or 565660.4.1693.peg. MetaNetX MNXR94896.
- Maleylpyruvate ⇌ 3-Fumarylpyruvate in the cytosol. 3-Maleylpyruvate cis-trans-isomerase, encoded by WP_002322470.1.
- NAD+ + Prephenate → 3-(4-hydroxyphenyl)pyruvate + CO2 + NADH in the cytosol. prephenate dehydrogenase (EC 1.3.1.12), encoded by 565660.4.614_15.peg. MetaNetX MNXR4402.
- 2 3-(4-hydroxyphenyl)pyruvate + O2 → 2 4-hydroxyphenylacetate + 2 CO2 in the cytosol. 4-Hydroxyphenylpyruvate:oxygen oxidoreductase (decarboxylating), encoded by EFTG_RS13100 or spxB [WP_002288384.1].
- 2-Oxoglutarate + L-tyrosine ⇌ 3-(4-hydroxyphenyl)pyruvate + L-glutamate in the cytosol. Tyrosine Transaminase (EC 2.6.1.1, 2.6.1.5, 2.6.1.57, 2.6.1.9), encoded by 565660.4.1139_21.peg or 565660.4.1289_21.peg or 565660.4.1989_21.peg or 565660.4.687_18.peg or 565660.4.857_21.peg. KEGG R00734; MetaNetX MNXR105000.
- NADP+ + Prephenate → 3-(4-hydroxyphenyl)pyruvate + CO2 + NADPH in the cytosol. PrephenateNADP+ oxidoreductase(decarboxylating) (EC 1.3.1.13), encoded by E6A31_RS07455 [WP_002289140.1] or EFTG_RS07235. MetaNetX MNXR4403.
- ATP + H+ + Protein tyrosine ⇌ Protein Tyrosine Phosphate + ADP in the cytosol. ATP:[protein]-L-tyrosine O-phosphotransferase (receptor-type), encoded by E6A31_RS01950 [WP_002286275.1] or E6A31_RS05515 [WP_002297125.1] or E6A31_RS05510 [WP_002297127.1].
- H+ + L-tyrosine → CO2 + Tyramine in the cytosol. L-Tyrosine Carboxy-Lyase (EC 4.1.1.25, 4.1.1.28), encoded by 565660.4.1629.peg or 565660.4.1693.peg. KEGG R00736; MetaNetX MNXR104990.